One subsystem of platelet (rlecover007/CHEME7700_FinalProject), a genome-scale metabolic model of Homo sapiens: 22 reactions and 25 genes.

reaction | equation | compartment | EC | gene rule | PMID
isoleucine transaminase | 2-Oxoglutarate + L-Isoleucine <=> (S)-3-Methyl-2-oxopentanoate + L-Glutamate | cytoplasm | 2.6.1.42 | BCAT1 | -
valine transaminase | 2-Oxoglutarate + L-Valine <=> 3-Methyl-2-oxobutanoate + L-Glutamate | cytoplasm | 2.6.1.42, 2.6.1.6 | BCAT1 | -
2-oxoisovalerate dehydrogenase (acylating; 4-methyl-2-oxopentaoate), mitochondrial | 4-Methyl-2-oxopentanoate + CoA + NAD+ => CO2 + Isovaleryl-CoA + NADH | mitochondrion | 1.2.1, 1.2.1.25 | (DBT) and (BCKDHB and BCKDHA) and (DLD) or (DBT) and (DLD) and (BCKDHB and BCKDHA) | -
acyl-CoA dehydrogenase (isovaleryl-CoA), mitochondrial | FAD + Isovaleryl-CoA => 3-Methylbut-2-enoyl-CoA + FADH2 | mitochondrion | 1.3.8.4, 1.3.8.7, 1.3.99.10 | IVD | -
methylcrotonoyl-CoA carboxylase, mitochondrial | 3-Methylbut-2-enoyl-CoA + ATP + Bicarbonate <=> 3-Methylglutaconyl-CoA + ADP + H+ + Phosphate | mitochondrion | 6.4.1.4 | MCCC1 and MCCC2 | -
methylglutaconyl-CoA hydratase (reversible), mitochondrial | 3-Methylglutaconyl-CoA + H2O <=> Hydroxymethylglutaryl-CoA | mitochondrion | 4.2.1.18 | AUH | -
2-oxoisovalerate dehydrogenase (acylating; 3-methyl-2-oxopentanoate), mitochondrial | (S)-3-Methyl-2-oxopentanoate + CoA + NAD+ => 2-Methylbutanoyl-CoA + CO2 + NADH | mitochondrion | 1.2.1, 1.2.1.25 | (DBT) and (BCKDHB and BCKDHA) and (DLD) or (DBT) and (DLD) and (BCKDHB and BCKDHA) | -
acyl-CoA dehydrogenase (2-methylbutanoyl-CoA), mitochondrial | 2-Methylbutanoyl-CoA + FAD => trans-2-Methylbut-2-enoyl-CoA + FADH2 | mitochondrion | 1.3.99.3 | (ACADSB) or (ACADM) | -
2-Methylprop-2-enoyl-CoA (2-Methylbut-2-enoyl-CoA), mitochondrial | trans-2-Methylbut-2-enoyl-CoA + H2O <=> (S)-3-Hydroxy-2-methylbutyryl-CoA | mitochondrion | 4.2.1.17 | (ECHS1) or (HADHA) and (HADHB) | -
3-hydroxyacyl-CoA dehydrogenase (2-Methylacetoacetyl-CoA), mitochondrial | (S)-3-Hydroxy-2-methylbutyryl-CoA + NAD+ <=> 2-Methyl-3-acetoacetyl-CoA + H+ + NADH | mitochondrion | 1.1.1.178, 1.1.1.35 | HSD17B10 | -
acetyl-CoA C-acetyltransferase, mitochondrial | 2-Methyl-3-acetoacetyl-CoA + CoA <=> Acetyl-CoA + Propanoyl-CoA | mitochondrion | 2.3.1.16, 2.3.1.9 | ACAT1 | -
Propionyl-CoA carboxylase, mitochondrial | ATP + Bicarbonate + Propanoyl-CoA => ADP + H+ + (S)-Methylmalonyl-CoA + Phosphate | mitochondrion | 6.4.1.3 | PCCB and PCCA | -
methylmalonyl-CoA epimerase/racemase | (R)-Methylmalonyl-CoA <=> (S)-Methylmalonyl-CoA | mitochondrion | 5.1.99.1 | MCEE | -
valine transaminase, mitochondiral | 2-Oxoglutarate + L-Valine <=> 3-Methyl-2-oxobutanoate + L-Glutamate | mitochondrion | - | BCAT2 | -
2-oxoisovalerate dehydrogenase (acylating; 3-methyl-2-oxobutanoate), mitochondrial | 3-Methyl-2-oxobutanoate + CoA + NAD+ => CO2 + Isobutyryl-CoA + NADH | mitochondrion | 1.2.1.25 | (DBT) and (BCKDHB and BCKDHA) and (DLD) or (DBT) and (DLD) and (BCKDHB and BCKDHA) | -
acyl-CoA dehydrogenase (isobutyryl-CoA), mitochondrial | FAD + Isobutyryl-CoA => 2-Methylprop-2-enoyl-CoA + FADH2 | mitochondrion | 1.3.8, 1.3.99.3 | (ACADM) or (ACAD8) | -
3-hydroxyacyl-CoA dehydratase (3-hydroxyisobutyryl-CoA) (mitochondria) | 2-Methylprop-2-enoyl-CoA + H2O <=> (S)-3-Hydroxyisobutyryl-CoA | mitochondrion | 4.2.1.17 | (ECHS1) or (HADHA) and (HADHB) | -
3-hydroxyisobutyryl-CoA hydrolase, mitochondrial | (S)-3-Hydroxyisobutyryl-CoA + H2O => 3-Hydroxy-2-methylpropanoate + CoA + H+ | mitochondrion | 3.1.2.4 | - | -
3-hydroxyisobutyrate dehydrogenase, mitochondrial | 3-Hydroxy-2-methylpropanoate + NAD+ <=> 2-Methyl-3-oxopropanoate + H+ + NADH | mitochondrion | 1.1.1.31 | HIBADH | -
malonate-semialdehyde dehydrogenase (acetylating), mitochondrial | 2-Methyl-3-oxopropanoate + CoA + NAD+ => H+ + (R)-Methylmalonyl-CoA + NADH | mitochondrion | 1.2.1.18 | - | -
methylmalonyl-CoA mutase | (R)-Methylmalonyl-CoA <=> Succinyl-CoA | mitochondrion | 5.4.99.2 | MMUT | -
3-oxoacid CoA-transferase | Acetoacetate + Succinyl-CoA <=> Acetoacetyl-CoA + Succinate | mitochondrion | 2.8.3.5 | (OXCT1) or (OXCT2) | -

Genes: ACAT1, ACADSB, ACADM, IVD, ACAD8, ECHS1, HADHA, HADHB, HSD17B10, HIBADH, BCAT1, MCCC1, MCCC2, AUH, MCEE, MMUT, OXCT1, OXCT2, DBT, BCKDHB, BCKDHA, DLD, PCCB, PCCA, BCAT2

Subsystem: Valine, Leucine, and Isoleucine Metabolism